One subsystem of KBase model GCF_000959725.1, a genome-scale metabolic model of Burkholderia gladioli: 11 reactions and 16 genes.
The model file names no subsystems; reactions are grouped by the subsystem or pathway that their identifiers have in BiGG, VMH, KEGG or MetaCyc, so a group may be only a fragment of its pathway.

1. CoA:apo-[acyl-carrier-protein] pantetheinephosphotransferase, EC 2.7.8.-, 2.7.8.7
   CoA + apo-ACP <-> Adenosine 3-5-bisphosphate + ACP  (cytosol)
   Genes: BM43_RS28870
   KEGG R01625

2. ATP:pantothenate 4'-phosphotransferase, EC 2.7.1.33
   ATP + PAN <-> ADP + H+ + 4-phosphopantothenate  (cytosol)
   Genes: BM43_RS22280
   KEGG R03018

3. (R)-4'-Phosphopantothenate:L-cysteine ligase, EC 6.3.2.5
   CTP + L-Cysteine + 4-phosphopantothenate -> PPi + CMP + 2 H+ + (R)-4'-Phosphopantothenoyl-L-cysteine  (cytosol)
   Genes: BM43_RS20340
   KEGG R04231

4. N-[(R)-4'-Phosphopantothenoyl]-L-cysteine carboxy-lyase, EC 4.1.1.36
   H+ + (R)-4'-Phosphopantothenoyl-L-cysteine -> CO2 + Phosphopantetheine  (cytosol)
   Genes: BM43_RS20340
   KEGG R03269

5. ATP:pantetheine-4'-phosphate adenylyltransferase, EC 2.7.7.3
   ATP + Phosphopantetheine <-> PPi + Dephospho-CoA  (cytosol)
   Genes: BM43_RS21780
   KEGG R03035

6. ATP:dephospho-CoA 3'-phosphotransferase, EC 2.7.1.24
   ATP + Dephospho-CoA -> ADP + CoA + H+  (cytosol)
   Genes: BM43_RS26230
   KEGG R00130

7. (R)-4'-Phosphopantothenate:L-cysteine ligase, EC 6.3.2.5, 6.3.2.51
   ATP + L-Cysteine + 4-phosphopantothenate -> PPi + AMP + 2 H+ + (R)-4'-Phosphopantothenoyl-L-cysteine  (cytosol)
   Genes: BM43_RS20340
   KEGG R04230

8. (R)-Pantoate:NADP+ 2-oxidoreductase, EC 1.1.1.169
   NADP + Pantoate <-> NADPH + H+ + 2-Dehydropantoate  (cytosol)
   Genes: BM43_RS18820 or (BM43_RS16700 and BM43_RS15665 and BM43_RS35215 and BM43_RS20470 and BM43_RS15900 and BM43_RS36230)
   KEGG R02472

9. 5,10-Methylenetetrahydrofolate:3-methyl-2-oxobutanoate hydroxymethyltransferase, EC 2.1.2.11
   H2O + 3-Methyl-2-oxobutanoate + 5-10-Methylenetetrahydrofolate <-> Tetrahydrofolate + 2-Dehydropantoate  (cytosol)
   Genes: BM43_RS27040
   KEGG R01226

10. 2,3-Dihydroxy-3-methylbutanoate:NADP+ oxidoreductase (isomerizing), EC 1.1.1.86
   NADPH + H+ + ALCTT <-> NADP + 2,3-Dihydroxy-isovalerate  (cytosol)
   Genes: BM43_RS18820
   KEGG R03051

11. 2,3-Dihydroxy-3-methylbutanoate hydro-lyase, EC 4.2.1.9
   2,3-Dihydroxy-isovalerate -> H2O + 3-Methyl-2-oxobutanoate  (cytosol)
   Genes: BM43_RS35125 and BM43_RS11665 and BM43_RS20065
   KEGG R01209

Genes: BM43_RS20340, BM43_RS35125, BM43_RS11665, BM43_RS20065, BM43_RS26230, BM43_RS21780, BM43_RS28870, BM43_RS22280, BM43_RS18820, BM43_RS16700, BM43_RS15665, BM43_RS35215, BM43_RS20470, BM43_RS15900, BM43_RS36230, BM43_RS27040

Subsystem: Pantothenate and CoA biosynthesis